GABA biosynthesis, eukaryotes, putrescine => GABA in an organism or community that the file does not name
Subsystem of kegg_model (ArnaudBelcour/kegg2bipartitegraph), a genome-scale metabolic model of an organism or community that the file does not name. It holds 5 reactions and 5 genes.

- N4-Acetylaminobutanal + NAD+ + H2O -> 4-Acetamidobutanoate + NADH + H+ in the cytosol. N4-acetylaminobutanal:NAD+ oxidoreductase, encoded by K00128 or K00149 or K14085.
- Acetyl-CoA + Putrescine -> CoA + N-Acetylputrescine in the cytosol. acetyl-CoA:putrescine N-acetyltransferase, encoded by K00657.
- N-Acetylputrescine + H2O -> Acetate + Putrescine in the cytosol. N-acetylputrescine acetylhydrolase, no gene assigned.
- 4-Aminobutanoate + Acetate -> 4-Acetamidobutanoate + H2O in the cytosol. 4-acetamidobutanoate amidohydrolase, no gene assigned.
- N-Acetylputrescine + H2O + Oxygen -> N4-Acetylaminobutanal + Ammonia + Hydrogen peroxide in the cytosol. N-acetylputrescine:oxygen oxidoreductase(deaminating)(flavin-containing), encoded by K00274.